# Cardiolipin Biosynthesis CL(i-15:0/i-20:0/a-21:0/i-21:0) (PW615651)

Organism: Bos taurus
Category: Metabolic
Propagated by homology from PW502590

## Description
Cardiolipin (CL) is an important component of the inner mitochondrial membrane where it constitutes about 20% of the total lipid composition. It is essential for the optimal function of numerous enzymes that are involved in mitochondrial energy metabolism (Wikipedia). Cardiolipin biosynthesis occurs mainly in the mitochondria, but there also exists an alternative synthesis route for CDP-diacylglycerol that takes place in the endoplasmic reticulum. This second route may supplement this pathway. All membrane-localized enzymes are coloured dark green in the image. First, dihydroxyacetone phosphate (or glycerone phosphate) from glycolysis is used by the cytosolic enzyme glycerol-3-phosphate dehydrogenase [NAD(+)] to synthesize sn-glycerol 3-phosphate. Second, the mitochondrial outer membrane enzyme glycerol-3-phosphate acyltransferase esterifies an acyl-group to the sn-1 position of sn-glycerol 3-phosphate to form 1-acyl-sn-glycerol 3-phosphate (lysophosphatidic acid or LPA). Third, the enzyme 1-acyl-sn-glycerol-3-phosphate acyltransferase converts LPA into phosphatidic acid (PA or 1,2-diacyl-sn-glycerol 3-phosphate) by esterifying an acyl-group to the sn-2 position of the glycerol backbone. PA is then transferred to the inner mitochondrial membrane to continue cardiolipin synthesis. Fourth, magnesium-dependent phosphatidate cytidylyltransferase catalyzes the conversion of PA into CDP-diacylglycerol. Fifth, CDP-diacylglycerol--glycerol-3-phosphate 3-phosphatidyltransferase synthesizes phosphatidylglycerophosphate (PGP). Sixth, phosphatidylglycerophosphatase and protein-tyrosine phosphatase dephosphorylates PGP to form phosphatidylglycerol (PG). Last, cardiolipin synthase catalyzes the synthesis of cardiolipin by transferring a phosphatidyl group from a second CDP-diacylglycerol to PG. It requires a divalent metal cation cofactor.

## Reactions among these elements
1. Dihydroxyacetone phosphate + NADH => Glycerol 3-phosphate + NAD; catalyst: Glycerol-3-phosphate dehydrogenase [NAD(+)], cytoplasmic (GPD1)
2. Isopentadecanoyl-CoA + Glycerol 3-phosphate => Coenzyme A + LysoPA(i-15:0/0:0); catalyst: Glycerol-3-phosphate acyltransferase

## Proteins
Glycerol-3-phosphate dehydrogenase [NAD(+)], cytoplasmic (GPD1, Q5EA88); Glycerol-3-phosphate dehydrogenase [NAD(+)], cytoplasmic (GPD1, Q2HJE6); Phosphatidate cytidylyltransferase 2 (CDS2, A0JNC1); CDP-diacylglycerol--glycerol-3-phosphate 3-phosphatidyltransferase, mitochondrial (PGS1, Q2KJ28); Glycerol-3-phosphate acyltransferase; 1-Acyl-sn-glycerol-3-phosphate acyltransferase epsilon; Phosphatidylglycerophosphatase and protein-tyrosine phosphatase 1; Cardiolipin synthase

## Genes in the diagram
GPAM, AGPAT4, PTPMT1, CRLS1

## Metabolites
CDP-DG(a-21:0/i-21:0); CDP-DG(i-15:0/i-20:0); Coenzyme A; Cytidine monophosphate; Cytidine triphosphate; Dihydroxyacetone phosphate; Glycerol 3-phosphate; Hydrogen Ion; Isoeicosanoyl-CoA; Isopentadecanoyl-CoA; LysoPA(i-15:0/0:0); NAD; NADH; PG(16:0/16:0); Phosphate; Pyrophosphate; Water